isopropanol biosynthesis (engineered) in an organism or community that the file does not name
Subsystem of output (mishakula-group/BioEMMA_article), a genome-scale metabolic model of an organism or community that the file does not name. It holds 22 reactions and 7 genes.

1. Succinyl-CoA:acetyl-CoA C-acyltransferase, EC 2.3.1.16, 2.3.1.9
   CoA + 3-Oxoadipyl-CoA => Acetyl-CoA + Succinyl-CoA  (cytosol)
   Genes: BJKHBEAE_00895 or BJKHBEAE_00962 or BJKHBEAE_01083 or BJKHBEAE_03118 or BJKHBEAE_04013
   KEGG R00829; MetaNetX MNXR94967

2. Acetyl-CoA:acetyl-CoA C-acetyltransferase, EC 2.3.1.16, 2.3.1.9
   2 Acetyl-CoA <=> CoA + Acetoacetyl-CoA  (cytosol)
   Genes: BJKHBEAE_00895 or BJKHBEAE_00962 or BJKHBEAE_01083 or BJKHBEAE_03118 or BJKHBEAE_04013
   KEGG R00238; MetaNetX MNXR95194

3. Acetoacetyl-CoA hydrolase, EC 3.1.2.11
   H2O + Acetoacetyl-CoA => H+ + CoA + Acetoacetate  (cytosol)
   Genes: BJKHBEAE_01085 and BJKHBEAE_01086
   KEGG R01358; MetaNetX MNXR106949

4. acetyl-CoA:propanoyl-CoA 2-C-acetyltransferase, EC 2.3.1.16, 2.3.1.9
   Acetyl-CoA + Propionyl-CoA <=> CoA + 2-Methylacetoacetyl-CoA  (cytosol)
   Genes: BJKHBEAE_00895 or BJKHBEAE_00962 or BJKHBEAE_01083 or BJKHBEAE_03118 or BJKHBEAE_04013
   KEGG R00927; MetaNetX MNXR95195

5. butanoyl-CoA:acetyl-CoA C-butanoyltransferase, EC 2.3.1.16, 2.3.1.9
   Acetyl-CoA + Butyryl-CoA <=> CoA + 3-Oxohexanoyl-CoA  (cytosol)
   Genes: BJKHBEAE_00895 or BJKHBEAE_00962 or BJKHBEAE_01083 or BJKHBEAE_03118 or BJKHBEAE_04013
   KEGG R01177; MetaNetX MNXR95196

6. Octanoyl-CoA:acetyl-CoA C-acyltransferase, EC 2.3.1.16, 2.3.1.9
   Acetyl-CoA + Octanoyl-CoA <=> CoA + 3-Oxodecanoyl-CoA  (cytosol)
   Genes: BJKHBEAE_00895 or BJKHBEAE_00962 or BJKHBEAE_01083 or BJKHBEAE_03118 or BJKHBEAE_04013
   KEGG R03778; MetaNetX MNXR95198

7. myristoyl-CoA:acetylCoA C-myristoyltransferase, EC 2.3.1.16, 2.3.1.9
   Acetyl-CoA + Myristoyl-CoA <=> CoA + 3-Oxopalmitoyl-CoA  (cytosol)
   Genes: BJKHBEAE_00895 or BJKHBEAE_00962 or BJKHBEAE_01083 or BJKHBEAE_03118 or BJKHBEAE_04013
   KEGG R03991; MetaNetX MNXR95203

8. Decanoyl-CoA:acetyl-CoA C-acyltransferase, EC 2.3.1.16, 2.3.1.9
   Acetyl-CoA + Decanoyl-CoA <=> CoA + 3-Oxododecanoyl-CoA  (cytosol)
   Genes: BJKHBEAE_00895 or BJKHBEAE_00962 or BJKHBEAE_01083 or BJKHBEAE_03118 or BJKHBEAE_04013
   KEGG R04742; MetaNetX MNXR95200

9. Hexanoyl-CoA:acetyl-CoA C-acyltransferase, EC 2.3.1.16, 2.3.1.9
   Acetyl-CoA + Hexanoyl-CoA <=> CoA + 3-Oxooctanoyl-CoA  (cytosol)
   Genes: BJKHBEAE_00895 or BJKHBEAE_00962 or BJKHBEAE_01083 or BJKHBEAE_03118 or BJKHBEAE_04013
   KEGG R04747; MetaNetX MNXR109092

10. rxn03796, EC 2.3.1.16, 2.3.1.9
   CoA + Benzoyl acetyl-CoA <=> H+ + Acetyl-CoA + Benzoyl-CoA  (cytosol)
   Genes: BJKHBEAE_00895 or BJKHBEAE_00962 or BJKHBEAE_01083 or BJKHBEAE_03118 or BJKHBEAE_04013
   KEGG R05506; MetaNetX MNXR109642

11. Acyl-CoA:acetyl-CoA C-acyltransferase, EC 2.3.1.16, 2.3.1.9
   Acetyl-CoA + Acyl-CoA <=> CoA + 3-Oxoacyl-CoA  (cytosol)
   Genes: BJKHBEAE_00895 or BJKHBEAE_00962 or BJKHBEAE_01083 or BJKHBEAE_03118 or BJKHBEAE_04013
   KEGG R00391; MetaNetX MNXR100928

12. pyruvate ferredoxin oxidoreductase, EC 1.2.7.1
   H+ + CO2 + Acetyl-CoA + 2 Reducedferredoxin <=> Pyruvate + CoA + 2 Oxidizedferredoxin  (cytosol)

13. Lauroyl-CoA:acetyl-CoA C-acyltransferase, EC 2.3.1.16, 2.3.1.9
   Acetyl-CoA + Lauroyl-CoA <=> CoA + 3-Oxotetradecanoyl-CoA  (cytosol)
   Genes: BJKHBEAE_00895 or BJKHBEAE_00962 or BJKHBEAE_01083 or BJKHBEAE_03118 or BJKHBEAE_04013
   KEGG R03858; MetaNetX MNXR95201

14. rxn07681, EC 2.3.1.16, 2.3.1.9
   Acetyl-CoA + OPC6-CoA <=> CoA + 3-Oxo-OPC8-CoA  (cytosol)
   Genes: BJKHBEAE_00895 or BJKHBEAE_00962 or BJKHBEAE_01083 or BJKHBEAE_03118 or BJKHBEAE_04013
   KEGG R07891; MetaNetX MNXR111474

15. rxn07685, EC 2.3.1.16, 2.3.1.9
   Acetyl-CoA + OPC4-CoA <=> CoA + 3-Oxo-OPC6-CoA  (cytosol)
   Genes: BJKHBEAE_00895 or BJKHBEAE_00962 or BJKHBEAE_01083 or BJKHBEAE_03118 or BJKHBEAE_04013
   KEGG R07895; MetaNetX MNXR111478

16. rxn07689, EC 2.3.1.16, 2.3.1.9
   Acetyl-CoA + (+)-7-Isojasmonic acid CoA <=> CoA + 3-Oxo-OPC4-CoA  (cytosol)
   Genes: BJKHBEAE_00895 or BJKHBEAE_00962 or BJKHBEAE_01083 or BJKHBEAE_03118 or BJKHBEAE_04013
   KEGG R07899; MetaNetX MNXR111482

17. rxn07727, EC 2.3.1.16, 2.3.1.9
   Acetyl-CoA + (4Z,7Z,10Z,13Z,16Z,19Z)-Docosahexaenoyl-CoA <=> CoA + (6Z,9Z,12Z,15Z,18Z,21Z)-3-Oxotetracosahexa-6,9,12,15,18,21-enoyl-CoA  (cytosol)
   Genes: BJKHBEAE_00895 or BJKHBEAE_00962 or BJKHBEAE_01083 or BJKHBEAE_03118 or BJKHBEAE_04013
   KEGG R07937; MetaNetX MNXR111520

18. rxn07743, EC 2.3.1.16, 2.3.1.9
   Acetyl-CoA + (4Z,7Z,10Z,13Z,16Z)-Docosapentaenoyl-CoA <=> CoA + (6Z,9Z,12Z,15Z,18Z)-3-Oxotetracosapenta-6,9,12,15,18-enoyl-CoA  (cytosol)
   Genes: BJKHBEAE_00895 or BJKHBEAE_00962 or BJKHBEAE_01083 or BJKHBEAE_03118 or BJKHBEAE_04013
   KEGG R07953; MetaNetX MNXR111536

19. 7-methyl-3-oxo-6-octenoyl-CoA:acetyl-CoA C-acyltransferase, EC 2.3.1.16, 2.3.1.9
   CoA + 7-Methyl-3-oxo-6-octenoyl-CoA <=> Acetyl-CoA + 5-Methylhex-4-enoyl-CoA  (cytosol)
   Genes: BJKHBEAE_00895 or BJKHBEAE_00962 or BJKHBEAE_01083 or BJKHBEAE_03118 or BJKHBEAE_04013
   KEGG R08091; MetaNetX MNXR111670

20. 3-methylcrotonyl-CoA:acetyl-CoA C-acyltransferase, EC 2.3.1.16, 2.3.1.9
   CoA + 5-Methyl-3-oxo-4-hexenoyl-CoA <=> H+ + Acetyl-CoA + Dimethylacryloyl-CoA  (cytosol)
   Genes: BJKHBEAE_00895 or BJKHBEAE_00962 or BJKHBEAE_01083 or BJKHBEAE_03118 or BJKHBEAE_04013
   KEGG R08095; MetaNetX MNXR111674

21. acetyl-CoA C-acyltransferase, putative / 3-ketoacyl-CoA thiolase, putative, EC 2.3.1.16, 2.3.1.9
   CoA + 3alpha,7alpha-Dihydroxy-5beta-24-oxocholestanoyl-CoA => Propionyl-CoA + Chenodeoxyglycocholoyl-CoA  (cytosol)
   Genes: BJKHBEAE_00895 or BJKHBEAE_00962 or BJKHBEAE_01083 or BJKHBEAE_03118 or BJKHBEAE_04013

22. 3-ketoacyl-CoA thiolase, EC 2.3.1.16, 2.3.1.9
   CoA + 3-Oxostearoyl-CoA => H+ + Acetyl-CoA + Palmitoyl-CoA  (cytosol)
   Genes: BJKHBEAE_00895 or BJKHBEAE_00962 or BJKHBEAE_01083 or BJKHBEAE_03118 or BJKHBEAE_04013

Genes: BJKHBEAE_00895, BJKHBEAE_00962, BJKHBEAE_01083, BJKHBEAE_03118, BJKHBEAE_04013, BJKHBEAE_01085, BJKHBEAE_01086